Fatty acid oxidation in Streptococcus mutans TCI 145
Subsystem of AGORA2 Streptococcus mutans TCI 145, a genome-scale metabolic model of Streptococcus mutans TCI 145, version 2.01. It holds 11 reactions and 11 genes.

1. Acetyl Coenzyme A Carboxylase (ACCOAC), EC 6.4.1.2
   Acetyl-CoA + ATP + Bicarbonate -> ADP + proton + Malonyl-CoA + hydrogenphosphate  (cytosol)
   Genes: K7A_RS0104545

2. Malonyl Coenzyme A-Acp Transacylase (MCOATA), EC 2.3.1.85
   acyl carrier protein + Malonyl-CoA <-> Coenzyme A + Malonyl-[acyl-carrier protein]  (cytosol)
   Genes: K7A_RS0105975 or WP_002271043.1 or K7A_RS0107730 or K7A_RS0106015

3. Acylcoa Hydrolase, Cis, Cis-11, 14-Eicosadienoyl Coenzyme A (CE4843HYDc)
   cis,cis-11,14-eicosadienoyl-CoA + Water -> Coenzyme A + Cis,Cis-11,14-Eicosadienoic Acid + proton  (cytosol)
   Genes: K7A_RS0100485 or WP_019316687.1

4. (13Z,16Z)-Docosadi-13,16-enoyl-CoA hydrolase (DCOAH)
   (13Z,16Z)-Docosadi-13,16-enoyl-CoA + Water <-> Coenzyme A + 13,16-Docosadienoic acid + 2 proton  (cytosol)
   Genes: K7A_RS0100485 or WP_019316687.1

5. fatty-acyl-ACP hydrolase (FA80ACPHi), EC 3.1.2.21
   Water + Octanoyl-ACP (n-C8:0ACP) -> acyl carrier protein + proton + octanoate (n-C8:0)  (cytosol)
   Genes: WP_019316687.1 or K7A_RS0100485

6. Acetyl Coenzyme A Acp Transacylase (ACOATA), EC 2.3.1.38
   acyl carrier protein + Acetyl-CoA <-> Acetyl-ACP + Coenzyme A  (cytosol)
   Genes: K7A_RS0107720 and K7A_RS0107745

7. fatty-acyl-ACP hydrolase (FAACPH)
   Decanoyl-ACP (n-C10:0ACP) + Water <-> acyl carrier protein + caprate + proton  (cytosol)
   Genes: K7A_RS0100485 or WP_019316687.1

8. Palmitoyl Coenzyme A Hydrolase (HMR_0366), EC 3.1.2.2
   clupanodonyl CoA + Water -> clupanodonic acid + Coenzyme A + proton  (cytosol)
   Genes: K7A_RS0100485 or WP_019316687.1

9. Palmitoyl Coenzyme A Hydrolase (HMR_0382), EC 3.1.2.2
   11Z,14Z,17Z-Eicosatrienoyl Coenzyme A + Water -> 11,14,17-Eicosatrienoic acid + Coenzyme A + proton  (cytosol)
   Genes: K7A_RS0100485 or WP_019316687.1

10. Palmitoyl Coenzyme A Hydrolase (HMR_0414), EC 3.1.2.2
   adrenyl coenzyme A + Water -> adrenic acid + Coenzyme A + proton  (cytosol)
   Genes: K7A_RS0100485 or WP_019316687.1

11. Palmitoyl-CoA:retinol O-acyltransferase (PCOAAT)
   O2 + Palmitoyl-CoA (n-C16:0CoA) + All-trans-Retinol -> Retinyl Palmitate + Coenzyme A + Water  (cytosol)
   Genes: K7A_RS0104680 or WP_002265025.1